GFM_TBhypometabat3219_SEED_model (celawson87/reverseEcology): Lysine biosynthesis
Organism: an organism or community that the file does not name
5 reactions and 5 genes.
The model file names no subsystems; reactions are grouped by the subsystem or pathway that their identifiers have in BiGG, VMH, KEGG or MetaCyc, so a group may be only a fragment of its pathway.

- LL-2,6-Diaminopimelate <=> meso-2,6-Diaminopimelate in the cytosol_0. LL-2,6-Diaminoheptanedioate 2-epimerase (EC 5.1.1.7), encoded by kb|g.234901.CDS.1124.
- ATP + UDP-N-acetylmuramoyl-L-alanyl-D-glutamate + meso-2,6-Diaminopimelate => H+ + Phosphate + UDP-N-acetylmuramoyl-L-alanyl-D-gamma-glutamyl-meso-2-6-diaminopimelate + ADP in the cytosol_0. UDP-N-acetylmuramoyl-L-alanyl-D-glutamate:meso-2,6- (EC 6.3.2.13), encoded by kb|g.234901.CDS.105.
- ATP + UDP-N-acetylmuramoyl-L-alanyl-D-gamma-glutamyl-meso-2-6-diaminopimelate + Ala-Ala => H+ + Phosphate + ADP + UDP-N-acetylmuramoyl-L-alanyl-D-glutamyl-6-carboxy-L-lysyl-D-alanyl- D-alanine in the cytosol_0. UDP-N-acetylmuramoyl-L-alanyl-D-glutamyl-meso-2,6- (EC 6.3.2.10), encoded by kb|g.234901.CDS.947 or kb|g.234901.CDS.238.
- H+ + meso-2,6-Diaminopimelate => CO2 + L-Lysine in the cytosol_0. meso-2,6-Diaminoheptanedioate carboxy-lyase (EC 4.1.1.20), encoded by kb|g.234901.CDS.454.
- L-2-Amino-6-oxopimelate => H+ + H2O + tetrahydrodipicolinate in the cytosol_0. rxn03012 (EC 3.5.99.-), encoded by unknown gene.